Vitamin B6 metabolism - Burkholderia sp. PAMC 26561
KEGG pathway bum00750
Organism: Burkholderia sp. PAMC 26561 (Prokaryotes > Bacteria > Betaproteobacteria > Burkholderia)
Projected from a reference pathway through KEGG orthologs, so not all of it need apply to this organism.
Class: Metabolism > Metabolism of cofactors and vitamins

Pyridoxal phosphate biosynthesis, erythrose-4P => pyridoxal-P (module M00124, partly present)
1) D-Erythrose 4-phosphate <=> 4-Phospho-D-erythronate. Reaction R01825. No gene is listed for this step.
2) 4-Phospho-D-erythronate <=> 2-Oxo-3-hydroxy-4-phosphobutanoate. Reaction R04210. No gene is listed for this step.
3) 2-Oxo-3-hydroxy-4-phosphobutanoate <=> O-Phospho-4-hydroxy-L-threonine. O-Phospho-4-hydroxy-L-threonine + 2-Oxoglutarate <=> 2-Oxo-3-hydroxy-4-phosphobutanoate + L-Glutamate (R05085, EC 2.6.1.52). Catalysed by phosphoserine aminotransferase: AXG89_01510.
4) O-Phospho-4-hydroxy-L-threonine => 2-Amino-3-oxo-4-phosphonooxybutyrate. O-Phospho-4-hydroxy-L-threonine + NAD+ <=> 2-Amino-3-oxo-4-phosphonooxybutyrate + NADH + H+ (R05681, EC 1.1.1.262). Catalysed by 4-hydroxythreonine-4-phosphate dehydrogenase: pdxA (AXG89_08645), AXG89_40085.
5) 2-Amino-3-oxo-4-phosphonooxybutyrate => 3-Amino-2-oxopropyl phosphate. 2-Amino-3-oxo-4-phosphonooxybutyrate <=> 3-Amino-2-oxopropyl phosphate + CO2 (R07406, EC 1.1.1.262). Catalysed by 4-hydroxythreonine-4-phosphate dehydrogenase: pdxA, AXG89_40085.
6) 3-Amino-2-oxopropyl phosphate => Pyridoxine phosphate. 3-Amino-2-oxopropyl phosphate + 1-Deoxy-D-xylulose 5-phosphate <=> Pyridoxine phosphate + Orthophosphate + 2 H2O (R05838, EC 2.6.99.2). Catalysed by pyridoxine 5-phosphate synthase: AXG89_00990.
7) Pyridoxine phosphate => Pyridoxal phosphate. Pyridoxine phosphate + Oxygen <=> Hydrogen peroxide + Pyridoxal phosphate (R00278, EC 1.4.3.5). Catalysed by pyridoxamine 5'-phosphate oxidase: AXG89_02910, AXG89_15945.

Further reactions
O-Phospho-4-hydroxy-L-threonine => 4-Hydroxy-L-threonine. O-Phospho-4-hydroxy-L-threonine + H2O <=> 4-Hydroxy-L-threonine + Orthophosphate (R05086, EC 4.2.3.1). Catalysed by threonine synthase: AXG89_12650.
Pyridoxine <=> Pyridoxal. Pyridoxine + NADP+ <=> Pyridoxal + NADPH + H+ (R01708, EC 1.1.1.65). Catalysed by pyridoxine 4-dehydrogenase: AXG89_25980, AXG89_26710, AXG89_34385, AXG89_40595.
Pyridoxal => Pyridoxal phosphate. ATP + Pyridoxal <=> ADP + Pyridoxal phosphate (R00174, EC 2.7.1.35). Catalysed by pyridoxine kinase: AXG89_17460.
Pyridoxal phosphate => Pyridoxal. Pyridoxal phosphate + H2O <=> Pyridoxal + Orthophosphate (R00173, EC 3.1.3.74). Catalysed by sugar-phosphatase / pyridoxal phosphatase: AXG89_06705.
Pyridoxine <=> Pyridoxal. Pyridoxine + Oxygen <=> Pyridoxal + Hydrogen peroxide (R01711, EC 1.4.3.5). Catalysed by pyridoxamine 5'-phosphate oxidase: AXG89_02910, AXG89_15945.
Pyridoxine => Pyridoxine phosphate. ATP + Pyridoxine <=> ADP + Pyridoxine phosphate (R01909, EC 2.7.1.35). Catalysed by pyridoxine kinase: AXG89_17460.
Pyridoxine phosphate => Pyridoxine. Pyridoxine + Orthophosphate <=> Pyridoxine phosphate + H2O (R01911, EC 3.1.3.74). Catalysed by sugar-phosphatase / pyridoxal phosphatase: AXG89_06705.
Pyridoxamine phosphate => Pyridoxal phosphate. Pyridoxamine phosphate + H2O + Oxygen <=> Pyridoxal phosphate + Ammonia + Hydrogen peroxide (R00277, EC 1.4.3.5). Catalysed by pyridoxamine 5'-phosphate oxidase: AXG89_02910, AXG89_15945.
Pyridoxamine <=> Pyridoxal. Pyridoxamine + H2O + Oxygen <=> Pyridoxal + Ammonia + Hydrogen peroxide (R01710, EC 1.4.3.5). Catalysed by pyridoxamine 5'-phosphate oxidase: AXG89_02910, AXG89_15945.
Pyridoxamine => Pyridoxamine phosphate. ATP + Pyridoxamine <=> ADP + Pyridoxamine phosphate (R02493, EC 2.7.1.35). Catalysed by pyridoxine kinase: AXG89_17460.
